Glutamate metabolism in an organism or community that the file does not name
Subsystem of 638_or_mb1_mdr_rdr_dp_mb2_lib_bz_fix (JorgeAEP/JorgeEspejel_MasterThesis), a genome-scale metabolic model of an organism or community that the file does not name. It holds 5 reactions and 7 genes.
The model file names no subsystems; reactions are grouped by the subsystem or pathway that their identifiers have in BiGG, VMH, KEGG or MetaCyc, so a group may be only a fragment of its pathway.

reaction | equation | compartment | EC | gene rule | PMID
Glutamine synthetase | ATP + L-Glutamate + Ammonium => ADP + L-Glutamine + H+ + Phosphate | cytosol | 6.3.1.2 | PIEJJB_00680 or PIEJJB_00681 or PIEJJB_00685 | -
Glutaminase | L-Glutamine + H2O => L-Glutamate + Ammonium | cytosol | 1.4.1.13, 1.4.7.1, 3.5.1.2, 3.5.1.38, 4.3.3.6, 6.3.4.2, 6.3.5.2, 6.3.5.4, 6.3.5.5 | PIEJJB_00210 | -
Glutamate dehydrogenase  NAD | L-Glutamate + H2O + NAD+ <=> 2-Oxoglutarate + H+ + NADH + Ammonium | cytosol | 1.4.1.2, 1.4.1.3, 1.4.1.4 | PIEJJB_03354 | -
Glutamate dehydrogenase (NADP) | L-Glutamate + H2O + NADP+ <=> 2-Oxoglutarate + H+ + NADPH + Ammonium | cytosol | 1.4.1.13, 1.4.1.3, 1.4.1.4 | PIEJJB_03354 | -
Glutamate synthase (NADPH) | 2-Oxoglutarate + L-Glutamine + H+ + NADPH => 2 L-Glutamate + NADP+ | cytosol | 1.4.1.13 | PIEJJB_00451 and PIEJJB_00454 | -